blankName (saracardoso/Metabolic_Models): N-glycan metabolism
Organism: Homo sapiens
84 reactions and 69 genes.

reaction | equation | compartment | EC | gene rule | PMID
MAR07274 | dolichyl-phosphate-D-mannose + G00006 -> dolichyl-phosphate + G10595 + H+ | endoplasmic reticulum | 2.4.1.258 | ALG3 | -
MAR07261 | dolichyl-phosphate + H2O -> dolichol + Pi | endoplasmic reticulum | 2.4.1.256 | ALG10 | - Closed in the default model.
Dolichol Diffusion, Human (Uterus) | dolichol [endoplasmic reticulum] -> dolichol [cytosol] | several | 3.6.1.43 | - | - Closed in the default model.
MAR07263 | CTP + dolichol -> CDP + dolichyl-phosphate + H+ | cytosol | 2.7.1.108 | DOLK | - Closed in the default model.
MAR07264 | dolichyl-phosphate + UDP-N-acetylglucosamine -> N-acetyl-D-glucosaminyldiphosphodolichol + UMP | cytosol | 2.7.8.15 | DPAGT1 | -
MAR07265 | N-acetyl-D-glucosaminyldiphosphodolichol + UDP-N-acetylglucosamine -> H+ + N,N-chitobiosyldiphosphodolichol + UDP | cytosol | 2.4.1.141 | ALG13 or ALG14 | -
MAR07266 | GDP-mannose + N,N-chitobiosyldiphosphodolichol -> beta-D-mannosyldiacetylchitobiosyldiphosphodolichol + GDP + H+ | cytosol | 2.4.1.142 | ALG1 | -
MAR07267 | beta-D-mannosyldiacetylchitobiosyldiphosphodolichol + GDP-mannose -> alpha-D-mannosyl-beta-D-mannosyl-diacetylchitobiosyldiphosphodolichol + GDP + H+ | cytosol | 2.4.1.132 | ALG2 | -
MAR07268 | alpha-D-mannosyl-beta-D-mannosyl-diacetylchitobiosyldiphosphodolichol + GDP-mannose -> G00005 + GDP + H+ | cytosol | 2.4.1.257 | ALG2 | -
MAR07269 | G00005 + GDP-mannose -> G10526 + GDP + H+ | cytosol | 2.4.1.131 | ALG11 | -
MAR07270 | G10526 + GDP-mannose -> G00006 + GDP + H+ | cytosol | 2.4.1.131 | ALG11 | -
MAR07271 | dolichyl-phosphate + GDP-mannose -> dolichyl-phosphate-D-mannose + GDP | cytosol | 2.4.1.83 | (DPM1 and DPM2 and DPM3) or ALG12 | -
UDPglucose:Dolichyl-Phosphate Beta-D-Glucosyltransferase (Liver) | dolichyl-phosphate + UDP-glucose -> UDP + dolichyl-D-glucosyl-phosphate | cytosol | 2.4.1.117 | ALG5 | 8280060
Dolichyl Beta-D-Glucosyl Phosphate Flippase (Liver) | dolichyl-D-glucosyl-phosphate [cytosol] -> dolichyl-D-glucosyl-phosphate [endoplasmic reticulum] | several | - | - | 12137737
MAR07279 | dolichyl-D-glucosyl-phosphate + G00007 -> dolichyl-phosphate + G10598 + H+ | endoplasmic reticulum | 2.4.1.267 | ALG6 | -
MAR07278 | dolichyl-phosphate + UDP-glucose -> dolichyl-D-glucosyl-phosphate + UDP | endoplasmic reticulum | 2.4.1.117 | ALG5 | -
MAR07280 | dolichyl-D-glucosyl-phosphate + G10598 -> dolichyl-phosphate + G10599 + H+ | endoplasmic reticulum | 2.4.1.265 | ALG8 | -
MAR07281 | dolichyl-D-glucosyl-phosphate + G10599 -> (Glc)3 (GlcNAc)2 (Man)9 (PP-Dol)1 + dolichyl-phosphate + H+ | endoplasmic reticulum | 2.4.1.256 | ALG10 or ALG10B or ALG8 | -
MAR07285 | (Glc)3 (GlcNAc)2 (Man)9 (PP-Dol)1 + [protein]-L-asparagine -> (alpha-D-Glucosyl)3-(alpha-D-mannosyl)8-beta-D-mannosyl-diacetylchitobiosyl-L-asparagine (protein) + dolichyl-diphosphate + H+ | endoplasmic reticulum | 2.4.99.18 | (RPN2 and DAD1 and STT3A and RPN1 and DDOST) or (TUSC3 and RPN2 and DAD1 and STT3B and RPN1 and DDOST) | -
MAR07286 | (alpha-D-Glucosyl)3-(alpha-D-mannosyl)8-beta-D-mannosyl-diacetylchitobiosyl-L-asparagine (protein) + H2O -> (alpha-D-Glucosyl)2-(alpha-D-mannosyl)8-beta-D-mannosyl-diacetylchitobiosyl-L-asparagine (protein) + glucose | endoplasmic reticulum | 3.2.1.106 | MOGS | -
MAR07287 | (alpha-D-Glucosyl)2-(alpha-D-mannosyl)8-beta-D-mannosyl-diacetylchitobiosyl-L-asparagine (protein) + H2O -> (alpha-D-Glucosyl)-(alpha-D-mannosyl)8-beta-D-mannosyl-diacetylchitobiosyl-L-asparagine (protein) + glucose | endoplasmic reticulum | 3.2.1.84 | GANAB | -
MAR07288 | (alpha-D-Glucosyl)-(alpha-D-mannosyl)8-beta-D-mannosyl-diacetylchitobiosyl-L-asparagine (protein) + H2O -> glucosyl-(alpha-D-mannosyl)7-beta-D-mannosyl-diacetylchitobiosyl-L-asparagine, isoform C (protein) + mannose | endoplasmic reticulum | - | - | - Closed in the default model.
MAR07291 | glucosyl-(alpha-D-mannosyl)7-beta-D-mannosyl-diacetylchitobiosyl-L-asparagine, isoform C (protein) + H2O -> glucosyl-(alpha-D-mannosyl)6-beta-D-mannosyl-diacetylchitobiosyl-L-asparagine (protein) + mannose | endoplasmic reticulum | 3.2.1.113 | MAN1A1 or MAN1C1 or MAN1B1 or MAN1A2 | - Closed in the default model.
MAR07289 | (alpha-D-Glucosyl)-(alpha-D-mannosyl)8-beta-D-mannosyl-diacetylchitobiosyl-L-asparagine (protein) + H2O -> glucosyl-(alpha-D-mannosyl)7-beta-D-mannosyl-diacetylchitobiosyl-L-asparagine, isoform B (protein) + mannose | endoplasmic reticulum | 3.2.1.113 | MAN1A1 or MAN1C1 or MAN1B1 or MAN1A2 | -
MAR07292 | glucosyl-(alpha-D-mannosyl)7-beta-D-mannosyl-diacetylchitobiosyl-L-asparagine, isoform B (protein) + H2O -> glucosyl-(alpha-D-mannosyl)6-beta-D-mannosyl-diacetylchitobiosyl-L-asparagine (protein) + mannose | endoplasmic reticulum | - | - | -
MAR07290 | (alpha-D-Glucosyl)-(alpha-D-mannosyl)8-beta-D-mannosyl-diacetylchitobiosyl-L-asparagine (protein) + H2O -> (alpha-D-mannosyl)8-beta-D-mannosyl-diacetylchitobiosyl-L-asparagine (protein) + glucose | endoplasmic reticulum | - | - | - Closed in the default model.
MAR07293 | (alpha-D-mannosyl)8-beta-D-mannosyl-diacetylchitobiosyl-L-asparagine (protein) + H2O -> (alpha-D-mannosyl)7-beta-D-mannosyl-diacetylchitobiosyl-L-asparagine, isoform B (protein) + mannose | endoplasmic reticulum | 3.2.1.113 | MAN1A1 or MAN1C1 or MAN1B1 or MAN1A2 | - Closed in the default model.
MAR08691 | dolichyl-diphosphate + H2O -> dolichyl-phosphate + H+ + Pi | endoplasmic reticulum | - | DOLPP1 | -
MAR08692 | dolichyl-D-glucosyl-phosphate + H2O -> dolichyl-phosphate + glucose + H+ | endoplasmic reticulum | - | - | - Closed in the default model.
MAR07275 | dolichyl-phosphate-D-mannose + G10595 -> dolichyl-phosphate + G10596 + H+ | endoplasmic reticulum | 2.4.1.259 | (DPM1 and DPM2 and DPM3) or ALG9 | -
MAR07276 | dolichyl-phosphate-D-mannose + G10596 -> dolichyl-phosphate + G10597 + H+ | endoplasmic reticulum | 2.4.1.260 | ALG12 or ALG3 | -
MAR07277 | dolichyl-phosphate-D-mannose + G10597 -> dolichyl-phosphate + G00007 + H+ | endoplasmic reticulum | 2.4.1.261 | ALG9 | -
MAR07301 | (alpha-D-Glucosyl)3-(alpha-D-mannosyl)8-beta-D-mannosyl-diacetylchitobiosyl-L-asparagine (protein) + 4 H2O -> (alpha-D-mannosyl)7-beta-D-mannosyl-diacetylchitobiosyl-L-asparagine, isoform A (protein) + 3 glucose + mannose | Golgi apparatus | - | - | -
MAR07310 | (alpha-D-mannosyl)7-beta-D-mannosyl-diacetylchitobiosyl-L-asparagine, isoform A (protein) + H2O -> (alpha-D-mannosyl)6-beta-D-mannosyl-diacetylchitobiosyl-L-asparagine (protein) (A) + mannose | Golgi apparatus | 3.2.1.113 | MAN1A1 or MAN1C1 or MAN1B1 or MAN1A2 | -
MAR07315 | (alpha-D-mannosyl)6-beta-D-mannosyl-diacetylchitobiosyl-L-asparagine (protein) (A) + H2O -> (alpha-D-mannosyl)5-beta-D-mannosyl-diacetylchitobiosyl-L-asparagine (protein) (C) + mannose | Golgi apparatus | 3.2.1.113 | MAN1A1 or MAN1C1 or MAN1B1 or MAN1A2 | -
MAR07320 | (alpha-D-mannosyl)5-beta-D-mannosyl-diacetylchitobiosyl-L-asparagine (protein) (C) + H2O -> (alpha-D-mannosyl)4-beta-D-mannosyl-diacetylchitobiosyl-L-asparagine (protein) + mannose | Golgi apparatus | 3.2.1.113 | MAN1A1 or MAN1C1 or MAN1B1 or MAN1A2 | -
MAR07323 | (alpha-D-mannosyl)4-beta-D-mannosyl-diacetylchitobiosyl-L-asparagine (protein) + UDP-N-acetylglucosamine -> H+ + nm4masn + UDP | Golgi apparatus | 2.4.1.101 | MGAT1 | -
MAR07324 | 2 H2O + nm4masn -> 2 mannose + nm2masn | Golgi apparatus | 3.2.1.114 | MAN2A1 or MAN2A2 | -
MAR07325 | nm2masn + UDP-N-acetylglucosamine -> H+ + n2m2masn + UDP | Golgi apparatus | 2.4.1.143 | MGAT2 | -
MAR07326 | n2m2masn + UDP-N-acetylglucosamine -> H+ + n2m2nmasn + UDP | Golgi apparatus | 2.4.1.144 | MGAT3 | -
MAR07327 | n2m2masn + UDP-N-acetylglucosamine -> G00020 + H+ + UDP | Golgi apparatus | 2.4.1.145 | MGAT4A or MGAT4B or MGAT4C | - Closed in the default model.
MAR07328 | G00020 + UDP-N-acetylglucosamine -> G00021 + H+ + UDP | Golgi apparatus | 2.4.1.155 | MGAT5 | - Closed in the default model.
MAR07329 | G00021 + UDP-N-acetylglucosamine -> G00022 + H+ + UDP | Golgi apparatus | 2.4.1.201 | MGAT4C | 10570912 Closed in the default model.
MAR07332 | GDP-L-fucose + n2m2masn -> fn2m2masn + GDP + H+ | Golgi apparatus | 2.4.1.68 | FUT8 | - Closed in the default model.
MAR07333 | fn2m2masn + 2 UDP-galactose -> 2 H+ + l2fn2m2masn + 2 UDP | Golgi apparatus | 2.4.1.38 | B4GALT1 or B4GALT2 or B4GALT5 or B4GALT3 | - Closed in the default model.
MAR07334 | 2 CMP-N-acetylneuraminate + l2fn2m2masn -> 2 CMP + 2 H+ + PA6 | Golgi apparatus | 2.4.99.1 | ST6GAL1 or ST6GAL2 | - Closed in the default model.
MAR08693 | n2m2masn + UDP-N-acetylglucosamine -> H+ + n3m2masn + UDP | Golgi apparatus | 2.4.1.145 | MGAT4A or MGAT4B or MGAT4C | - Closed in the default model.
MAR08694 | n3m2masn + UDP-N-acetylglucosamine -> H+ + n4m2masn + UDP | Golgi apparatus | 2.4.1.155 | MGAT5 | - Closed in the default model.
MAR08695 | n4m2masn + UDP-N-acetylglucosamine -> H+ + n5m2masn + UDP | Golgi apparatus | - | - | - Closed in the default model.
MAR07313 | (alpha-D-mannosyl)7-beta-D-mannosyl-diacetylchitobiosyl-L-asparagine, isoform A (protein) + H2O -> (alpha-D-mannosyl)6-beta-D-mannosyl-diacetylchitobiosyl-L-asparagine (protein) (C) + mannose | Golgi apparatus | 3.2.1.113 | MAN1A1 or MAN1C1 or MAN1B1 or MAN1A2 | - Closed in the default model.
MAR07319 | (alpha-D-mannosyl)6-beta-D-mannosyl-diacetylchitobiosyl-L-asparagine (protein) (C) + H2O -> (alpha-D-mannosyl)5-beta-D-mannosyl-diacetylchitobiosyl-L-asparagine (protein) (C) + mannose | Golgi apparatus | 3.2.1.113 | MAN1A1 or MAN1C1 or MAN1B1 or MAN1A2 | - Closed in the default model.
MAR07302 | (alpha-D-Glucosyl)2-(alpha-D-mannosyl)8-beta-D-mannosyl-diacetylchitobiosyl-L-asparagine (protein) + 3 H2O -> (alpha-D-mannosyl)7-beta-D-mannosyl-diacetylchitobiosyl-L-asparagine, isoform A (protein) + 2 glucose + mannose | Golgi apparatus | - | - | - Closed in the default model.
MAR07303 | (alpha-D-Glucosyl)-(alpha-D-mannosyl)8-beta-D-mannosyl-diacetylchitobiosyl-L-asparagine (protein) + 2 H2O -> (alpha-D-mannosyl)7-beta-D-mannosyl-diacetylchitobiosyl-L-asparagine, isoform A (protein) + glucose + mannose | Golgi apparatus | - | - | - Closed in the default model.
MAR07304 | glucosyl-(alpha-D-mannosyl)7-beta-D-mannosyl-diacetylchitobiosyl-L-asparagine, isoform C (protein) + 2 H2O -> (alpha-D-mannosyl)6-beta-D-mannosyl-diacetylchitobiosyl-L-asparagine (protein) (C) + glucose + mannose | Golgi apparatus | - | - | - Closed in the default model.
MAR07305 | glucosyl-(alpha-D-mannosyl)7-beta-D-mannosyl-diacetylchitobiosyl-L-asparagine, isoform B (protein) + 2 H2O -> (alpha-D-mannosyl)6-beta-D-mannosyl-diacetylchitobiosyl-L-asparagine (protein) (B2) + glucose + mannose | Golgi apparatus | - | - | - Closed in the default model.
MAR07317 | (alpha-D-mannosyl)6-beta-D-mannosyl-diacetylchitobiosyl-L-asparagine (protein) (B2) + H2O -> (alpha-D-mannosyl)5-beta-D-mannosyl-diacetylchitobiosyl-L-asparagine (protein) (B1) + mannose | Golgi apparatus | 3.2.1.113 | MAN1A1 or MAN1C1 or MAN1B1 or MAN1A2 | - Closed in the default model.
MAR07321 | (alpha-D-mannosyl)5-beta-D-mannosyl-diacetylchitobiosyl-L-asparagine (protein) (B1) + H2O -> (alpha-D-mannosyl)4-beta-D-mannosyl-diacetylchitobiosyl-L-asparagine (protein) + mannose | Golgi apparatus | 3.2.1.113 | MAN1A1 or MAN1C1 or MAN1B1 or MAN1A2 | -
MAR07318 | (alpha-D-mannosyl)6-beta-D-mannosyl-diacetylchitobiosyl-L-asparagine (protein) (B2) + H2O -> (alpha-D-mannosyl)5-beta-D-mannosyl-diacetylchitobiosyl-L-asparagine (protein) (B2) + mannose | Golgi apparatus | 3.2.1.113 | MAN1A1 or MAN1C1 or MAN1B1 or MAN1A2 | - Closed in the default model.
MAR07322 | (alpha-D-mannosyl)5-beta-D-mannosyl-diacetylchitobiosyl-L-asparagine (protein) (B2) + H2O -> (alpha-D-mannosyl)4-beta-D-mannosyl-diacetylchitobiosyl-L-asparagine (protein) + mannose | Golgi apparatus | 3.2.1.113 | MAN1A1 or MAN1C1 or MAN1B1 or MAN1A2 | - Closed in the default model.
MAR07306 | glucosyl-(alpha-D-mannosyl)6-beta-D-mannosyl-diacetylchitobiosyl-L-asparagine (protein) + 2 H2O -> (alpha-D-mannosyl)5-beta-D-mannosyl-diacetylchitobiosyl-L-asparagine (protein) (B1) + glucose + mannose | Golgi apparatus | - | - | -
MAR07308 | (alpha-D-mannosyl)8-beta-D-mannosyl-diacetylchitobiosyl-L-asparagine (protein) + H2O -> (alpha-D-mannosyl)7-beta-D-mannosyl-diacetylchitobiosyl-L-asparagine, isoform A (protein) + mannose | Golgi apparatus | 3.2.1.113 | MAN1A1 or MAN1C1 or MAN1B1 or MAN1A2 | - Closed in the default model.
MAR07309 | (alpha-D-mannosyl)8-beta-D-mannosyl-diacetylchitobiosyl-L-asparagine (protein) + H2O -> (alpha-D-mannosyl)7-beta-D-mannosyl-diacetylchitobiosyl-L-asparagine, isoform C (protein) + mannose | Golgi apparatus | 3.2.1.113 | MAN1A1 or MAN1C1 or MAN1B1 or MAN1A2 | - Closed in the default model.
MAR07314 | (alpha-D-mannosyl)7-beta-D-mannosyl-diacetylchitobiosyl-L-asparagine, isoform C (protein) + H2O -> (alpha-D-mannosyl)6-beta-D-mannosyl-diacetylchitobiosyl-L-asparagine (protein) (C) + mannose | Golgi apparatus | 3.2.1.113 | MAN1A1 or MAN1C1 or MAN1B1 or MAN1A2 | - Closed in the default model.
MAR07311 | (alpha-D-mannosyl)7-beta-D-mannosyl-diacetylchitobiosyl-L-asparagine, isoform B (protein) + H2O -> (alpha-D-mannosyl)6-beta-D-mannosyl-diacetylchitobiosyl-L-asparagine (protein) (B1) + mannose | Golgi apparatus | 3.2.1.113 | MAN1A1 or MAN1C1 or MAN1B1 or MAN1A2 | - Closed in the default model.
MAR07316 | (alpha-D-mannosyl)6-beta-D-mannosyl-diacetylchitobiosyl-L-asparagine (protein) (B1) + H2O -> (alpha-D-mannosyl)5-beta-D-mannosyl-diacetylchitobiosyl-L-asparagine (protein) (B1) + mannose | Golgi apparatus | 3.2.1.113 | MAN1A1 or MAN1C1 or MAN1B1 or MAN1A2 | - Closed in the default model.
MAR07312 | (alpha-D-mannosyl)7-beta-D-mannosyl-diacetylchitobiosyl-L-asparagine, isoform B (protein) + H2O -> (alpha-D-mannosyl)6-beta-D-mannosyl-diacetylchitobiosyl-L-asparagine (protein) (B2) + mannose | Golgi apparatus | 3.2.1.113 | MAN1A1 or MAN1C1 or MAN1B1 or MAN1A2 | - Closed in the default model.
MAR07580 | H2O + PA6 -> 6-deoxy-L-galactose + de-Fuc form of PA6 | extracellular | 3.2.1.51 | FUCA2 or FUCA1 | -
MAR07582 | H2O + PA6 -> 6-deoxy-L-galactose + de-Fuc form of PA6 | lysosome | 3.2.1.51 | FUCA2 or FUCA1 | -
MAR07574 | de-Fuc form of PA6 + H2O -> [protein]-L-asparagine + de-Fuc form of PA6 (wo peptide linkage) | lysosome | 3.5.1.26 | AGA | -
MAR07575 | de-Fuc form of PA6 (wo peptide linkage) + H2O -> de-Fuc, GlcNAc removed PA6 (wo peptide linkage) + N-acetylglucosamine | lysosome | 3.2.1.96 | ENGASE | -
MAR07576 | de-Fuc, GlcNAc removed PA6 (wo peptide linkage) + 2 H2O -> l2n2m2mn + 2 N-acetylneuraminate | lysosome | 3.4.16.5, 3.2.1.18, 3.2.1.23 | CTSA or NEU2 or NEU3 or GLB1 or NEU4 or NEU1 | -
MAR07577 | 2 H2O + l2n2m2mn -> 2 galactose + n2m2mn | lysosome | 3.1.6.4, 3.2.1.18, 3.2.1.23, 3.4.16.5 | CTSA and GALNS and GLB1 and NEU1 | -
MAR07578 | 2 H2O + n2m2mn -> (alpha-D-mannosyl)2-beta-D-mannosyl-N-acetylglucosamine + 2 N-acetylglucosamine | lysosome | 3.2.1.52 | HEXB or HEXD or HEXA | -
MAR07428 | (alpha-D-mannosyl)2-beta-D-mannosyl-N-acetylglucosamine + 2 H2O -> beta-1,4-mannose-N-acetylglucosamine + 2 mannose | lysosome | 3.2.1.24 | MAN2B2 or MAN2B1 or MAN2C1 | -
MAR07429 | beta-1,4-mannose-N-acetylglucosamine + H2O -> mannose + N-acetylglucosamine | lysosome | 3.2.1.25 | MANBA | -
MAR07585 | H2O + n2m2nmasn -> [protein]-L-asparagine + n2m2nm | lysosome | 3.5.1.26 | AGA | - Closed in the default model.
MAR07586 | H2O + n2m2nm -> n2m2nmn + N-acetylglucosamine | lysosome | - | ENGASE | - Closed in the default model.
MAR07587 | 3 H2O + n2m2nmn -> (alpha-D-mannosyl)2-beta-D-mannosyl-N-acetylglucosamine + 3 N-acetylglucosamine | lysosome | 3.2.1.52 | HEXB or HEXD or HEXA | - Closed in the default model.
MAR01532 | PPi + trans,trans,cis-geranyl-geranyl-pp -> dimethylallyl-PP + farnesyl-PP | cytosol | 2.5.1.10 | GGPS1 or FDPS | 9741684, 9054372 Closed in the default model.
Farnesyltranstransferase (Trans, Trans, Cis-Geranylgeranyl Diphosphate-Generating) | farnesyl-PP + isopentenyl-pPP -> PPi + trans,trans,cis-geranyl-geranyl-pp | cytosol | 6.3.2.17 | - | - Closed in the default model.
MAR07254 | 16 isopentenyl-pPP + trans,trans,cis-geranyl-geranyl-pp -> dehydrodolichol-diphosphate + 16 PPi | cytosol | 2.5.1.87 | DHDDS | - Closed in the default model.
MAR07258 | dehydrodolichol-diphosphate + H2O -> dehydrodolichol-phosphate + H+ + Pi | cytosol | - | - | - Closed in the default model.
MAR07259 | dehydrodolichol-phosphate + H2O -> dehydrodolichol + Pi | cytosol | - | - | - Closed in the default model.
MAR07260 | dehydrodolichol + H+ + NADPH -> dolichol + NADP+ | cytosol | - | - | - Closed in the default model.

Genes: GGPS1, FDPS, DHDDS, ALG10, DOLK, DPAGT1, ALG13, ALG14, ALG1, ALG2, ALG11, DPM1, DPM2, DPM3, ALG12, ALG3, ALG9, ALG5, ALG6, ALG8, ALG10B, RPN2, DAD1, STT3A, RPN1, DDOST, TUSC3, STT3B, MOGS, GANAB, MAN1A1, MAN1C1, MAN1B1, MAN1A2, MGAT1, MAN2A1, MAN2A2, MGAT2, MGAT3, MGAT4A, MGAT4B, MGAT4C, MGAT5, FUT8, B4GALT1, B4GALT2, B4GALT5, B4GALT3, ST6GAL1, ST6GAL2, MAN2B2, MAN2B1, MAN2C1, MANBA, AGA, ENGASE, CTSA, NEU2, NEU3, GLB1, NEU4, NEU1, GALNS, HEXB, HEXD, HEXA, FUCA2, FUCA1, DOLPP1